Sphingolipid metabolism in Conexibacter woesei (strain DSM 14684 / JCM 11494 / NBRC 100937 / ID131577)
Subsystem of Path2Models BMID000000141596, a genome-scale metabolic model of Conexibacter woesei (strain DSM 14684 / JCM 11494 / NBRC 100937 / ID131577). It holds 4 reactions and 7 genes.
The model assigns no subsystems; reactions are grouped by the KEGG pathway of their KEGG reaction, so a group may be only a fragment of its pathway. Arrows are two-way because the pipeline did not curate directions.

1. Digalactosylceramide galactohydrolase (MNXR54757_i), EC 3.2.1.22
   H2O + lactosyl-N-acylsphingosine <-> D-galactosyl-N-acylsphingosine + D-galactopyranose  (intracellular)
   Genes: Cwoe_3958 or Cwoe_4885 or Cwoe_5795

2. Sulfatide sulfohydrolase (MNXR6417_i), EC 3.1.6.1, 3.1.6.8
   2 H(+) + D-galactosyl-N-acylsphingosine + sulfate <-> galactosylceramide sulfate + H2O  (intracellular)
   Genes: Cwoe_2363 or Cwoe_2406 or Cwoe_3065

3. D-Glucosyl-N-acylsphingosine glucohydrolase (MNXR14480_i), EC 3.2.1.45, 3.2.1.62
   H2O + beta-D-glucosyl-(1<->1)-ceramide <-> N-acylsphingosine + D-glucopyranose  (intracellular)
   Genes: Cwoe_4287

4. UDP-glucose:N-acylsphingosine D-glucosyltransferase (MNXR56950_i), EC 2.4.1.80
   H(+) + UDP + beta-D-glucosyl-(1<->1)-ceramide <-> N-acylsphingosine + UDP-D-glucose(2-)  (intracellular)
   Genes: Cwoe_4287